Carbon metabolism - Nitratidesulfovibrio vulgaris Hildenborough
KEGG pathway dvu01200
Organism: Nitratidesulfovibrio vulgaris Hildenborough (Prokaryotes > Bacteria > Thermodesulfobacteriota > Nitratidesulfovibrio)
The steps and any description are KEGG's general ones. This genome's genes are matched to them by orthology.
Class: Pathway map

Carbon metabolism is the most basic aspect of life. This map presents an overall view of central carbon metabolism, where the number of carbons is shown for each compound denoted by a circle, excluding a cofactor (CoA, CoM, THF, or THMPT) that is replaced by an asterisk. The map contains carbon utilization pathways of glycolysis (map00010), pentose phosphate pathway (map00030), and citrate cycle (map00020), and six known carbon fixation pathways (map00710 and map00720) as well as some pathways of methane metabolism (map00680). The six carbon fixation pathways are: (1) reductive pentose phosphate cycle (Calvin cycle) in plants and cyanobacteria that perform oxygenic photosynthesis, (2) reductive citrate cycle in photosynthetic green sulfur bacteria and some chemolithoautotrophs, (3) 3-hydroxypropionate bi-cycle in photosynthetic green nonsulfur bacteria, two variants of 4-hydroxybutyrate pathways in Crenarchaeota called (4) hydroxypropionate-hydroxybutyrate cycle and (5) dicarboxylate-hydroxybutyrate cycle, and (6) reductive acetyl-CoA pathway in methanogenic bacteria.

Glycolysis (Embden-Meyerhof pathway), glucose => pyruvate (module M00001, complete in this genome):
1. alpha-D-Glucose => alpha-D-Glucose 6-phosphate. ATP + alpha-D-Glucose <=> ADP + alpha-D-Glucose 6-phosphate (R01786, EC 2.7.1.2). Catalysed by glucokinase: DVU_1035.
2. alpha-D-Glucose 6-phosphate <=> D-Fructose 6-phosphate (R13199, EC 5.3.1.9). Catalysed by glucose-6-phosphate isomerase: pgi (DVU_3222).
3. D-Fructose 6-phosphate => D-Fructose 1,6-bisphosphate. ATP + D-Fructose 6-phosphate <=> ADP + D-Fructose 1,6-bisphosphate (R00756, EC 2.7.1.11). Catalysed by 6-phosphofructokinase 1: pfkA (DVU_2061).
4. D-Fructose 1,6-bisphosphate <=> Glycerone phosphate + D-Glyceraldehyde 3-phosphate (R01068, EC 4.1.2.13). Catalysed by fructose-bisphosphate aldolase, class II: fba (DVU_2143); fructose-bisphosphate aldolase / 2-amino-3,7-dideoxy-D-threo-hept-6-ulosonate synthase: DVU_0460.
5. Glycerone phosphate <=> D-Glyceraldehyde 3-phosphate. D-Glyceraldehyde 3-phosphate <=> Glycerone phosphate (R01015, EC 5.3.1.1). Catalysed by triosephosphate isomerase (TIM): tpiA (DVU_1677).
6. D-Glyceraldehyde 3-phosphate <=> 3-Phospho-D-glyceroyl phosphate. D-Glyceraldehyde 3-phosphate + Orthophosphate + NAD+ <=> 3-Phospho-D-glyceroyl phosphate + NADH + H+ (R01061, EC 1.2.1.12). Catalysed by glyceraldehyde 3-phosphate dehydrogenase (phosphorylating): gap-1 (DVU_0565), gap-2 (DVU_2144).
7. 3-Phospho-D-glyceroyl phosphate <=> 3-Phospho-D-glycerate. ATP + 3-Phospho-D-glycerate <=> ADP + 3-Phospho-D-glyceroyl phosphate (R01512, EC 2.7.2.3). Catalysed by phosphoglycerate kinase: pgk (DVU_2529).
8. 3-Phospho-D-glycerate <=> 2-Phospho-D-glycerate. 2-Phospho-D-glycerate <=> 3-Phospho-D-glycerate (R01518, EC 5.4.2.11, 5.4.2.12). Catalysed by 2,3-bisphosphoglycerate-dependent phosphoglycerate mutase: gpm (DVU_2935); 2,3-bisphosphoglycerate-independent phosphoglycerate mutase: gpmA (DVU_1619); 2,3-bisphosphoglycerate-independent phosphoglycerate mutase: DVU_0889.
9. 2-Phospho-D-glycerate <=> Phosphoenolpyruvate. 2-Phospho-D-glycerate <=> Phosphoenolpyruvate + H2O (R00658, EC 4.2.1.11). Catalysed by enolase 1/2/3: eno (DVU_0322).
10. Phosphoenolpyruvate => Pyruvate. ATP + Pyruvate <=> ADP + Phosphoenolpyruvate (R00200, EC 2.7.1.40). Catalysed by pyruvate kinase: pyk (DVU_2514).

Pentose phosphate pathway, non-oxidative phase, fructose-6P => ribose-5P (module M00007, complete in this genome):
1. D-Fructose 6-phosphate + D-Glyceraldehyde 3-phosphate <=> D-Erythrose 4-phosphate + D-Xylulose 5-phosphate (R01067, EC 2.2.1.1). Catalysed by transketolase: tkt (DVU_2530).
2. D-Erythrose 4-phosphate + D-Fructose 6-phosphate <=> Sedoheptulose 7-phosphate + D-Glyceraldehyde 3-phosphate. Sedoheptulose 7-phosphate + D-Glyceraldehyde 3-phosphate <=> D-Erythrose 4-phosphate + D-Fructose 6-phosphate (R08575, EC 2.2.1.2). Catalysed by transaldolase: DVU_1658.
3. Sedoheptulose 7-phosphate + D-Glyceraldehyde 3-phosphate <=> D-Ribose 5-phosphate + D-Xylulose 5-phosphate (R01641, EC 2.2.1.1). Catalysed by transketolase: tkt.
4. D-Xylulose 5-phosphate <=> D-Ribulose 5-phosphate. D-Ribulose 5-phosphate <=> D-Xylulose 5-phosphate (R01529, EC 5.1.3.1). Catalysed by ribulose-phosphate 3-epimerase: rpe (DVU_2531).
5. D-Ribulose 5-phosphate <=> D-Ribose 5-phosphate. D-Ribose 5-phosphate <=> D-Ribulose 5-phosphate (R01056, EC 5.3.1.6). Catalysed by ribose 5-phosphate isomerase B: DVU_1580.

Glycine cleavage system (module M00621, complete in this genome):
1. Glycine + Lipoylprotein <=> [Protein]-S8-aminomethyldihydrolipoyllysine + CO2 (R03425, EC 1.4.4.2). Catalysed by glycine cleavage system P protein (glycine dehydrogenase) subunit 1: gcvPA (DVU_1425); glycine cleavage system P protein (glycine dehydrogenase) subunit 2: gcvPB (DVU_1424).
2. [Protein]-S8-aminomethyldihydrolipoyllysine + Tetrahydrofolate <=> Dihydrolipoylprotein + 5,10-Methylenetetrahydrofolate + Ammonia (R04125, EC 2.1.2.10). Catalysed by glycine cleavage system T protein (aminomethyltransferase): gcvT (DVU_1684).
3. Dihydrolipoylprotein => Lipoylprotein. Dihydrolipoylprotein + NAD+ <=> Lipoylprotein + NADH + H+ (R03815, EC 1.8.1.4). Catalysed by dihydrolipoyl dehydrogenase: lpdA (DVU_1423).
4. From the substrate of step 2: Glycine + Tetrahydrofolate => Ammonia + 5,10-Methylenetetrahydrofolate. Glycine + Tetrahydrofolate + NAD+ <=> 5,10-Methylenetetrahydrofolate + Ammonia + CO2 + NADH + H+ (R01221, EC 1.4.1.27). Catalysed by glycine cleavage system P protein (glycine dehydrogenase) subunit 1: gcvPA; glycine cleavage system P protein (glycine dehydrogenase) subunit 2: gcvPB; dihydrolipoyl dehydrogenase: lpdA; glycine cleavage system T protein (aminomethyltransferase): gcvT; glycine cleavage system H protein: gcvH (DVU_1426).

Citrate cycle, first carbon oxidation, oxaloacetate => 2-oxoglutarate (module M00010, complete in this genome):
1. Oxaloacetate + Acetyl-CoA <=> Citrate. Citrate + CoA <=> Acetyl-CoA + H2O + Oxaloacetate (R00351, EC 2.3.3.3). Catalysed by citrate (Re)-synthase: DVU_0398.
2. Citrate => Isocitrate. Citrate <=> cis-Aconitate + H2O (R01325, EC 4.2.1.3). Catalysed by aconitate hydratase: DVU_1064. Then: Isocitrate <=> cis-Aconitate + H2O (R01900, EC 4.2.1.3). Catalysed by aconitate hydratase: DVU_1064. Alternatively: Citrate <=> Isocitrate (R01324, EC 4.2.1.3). Catalysed by aconitate hydratase: DVU_1064.
3. Isocitrate => 2-Oxoglutarate. Isocitrate + NADP+ <=> Oxalosuccinate + NADPH + H+ (R01899, EC 1.1.1.42). Catalysed by isocitrate dehydrogenase: icd (DVU_0477). Then: Oxalosuccinate <=> 2-Oxoglutarate + CO2 (R00268, EC 1.1.1.42). Catalysed by isocitrate dehydrogenase: icd. Alternatively: Isocitrate + NADP+ <=> 2-Oxoglutarate + CO2 + NADPH + H+ (R00267, EC 1.1.1.42). Catalysed by isocitrate dehydrogenase: icd.

Pyruvate oxidation, pyruvate => acetyl-CoA (module M00307, complete in this genome):
1. Pyruvate + Thiamin diphosphate => 2-(alpha-Hydroxyethyl)thiamine diphosphate. Reaction R00014. No gene is listed for this step.
2. 2-(alpha-Hydroxyethyl)thiamine diphosphate + Enzyme N6-(lipoyl)lysine => [Dihydrolipoyllysine-residue acetyltransferase] S-acetyldihydrolipoyllysine + Thiamin diphosphate. Reaction R03270. No gene is listed for this step.
3. [Dihydrolipoyllysine-residue acetyltransferase] S-acetyldihydrolipoyllysine => Acetyl-CoA + Enzyme N6-(dihydrolipoyl)lysine. Reaction R02569. No gene is listed for this step.
- Alternative to steps 1-3: Pyruvate => Acetyl-CoA. Pyruvate + CoA + NAD+ <=> Acetyl-CoA + CO2 + NADH + H+ (R00209, EC 1.2.1.104). Catalysed by dihydrolipoyl dehydrogenase: lpdA. Alternatively: 2 Reduced ferredoxin + Acetyl-CoA + CO2 + 2 H+ <=> 2 Oxidized ferredoxin + Pyruvate + CoA (R01196, EC 1.2.7.1, 1.2.7.11). Catalysed by 2-oxoglutarate/2-oxoacid ferredoxin oxidoreductase subunit alpha: porA (DVU_1569), DVU_1945, DVU_3349; 2-oxoglutarate/2-oxoacid ferredoxin oxidoreductase subunit beta: porB (DVU_1570), DVU_1946, DVU_3348; pyruvate-ferredoxin/flavodoxin oxidoreductase: poR (DVU_3025). Alternatively: Pyruvate + CoA + Oxidized flavodoxin <=> Acetyl-CoA + CO2 + Reduced flavodoxin (R10866, EC 1.2.8.1). Catalysed by pyruvate-ferredoxin/flavodoxin oxidoreductase: poR.
4. Enzyme N6-(dihydrolipoyl)lysine => Enzyme N6-(lipoyl)lysine. Enzyme N6-(dihydrolipoyl)lysine + NAD+ <=> Enzyme N6-(lipoyl)lysine + NADH + H+ (R07618, EC 1.8.1.4). Catalysed by dihydrolipoyl dehydrogenase: lpdA.

Cysteine biosynthesis, serine => cysteine (module M00021, complete in this genome):
1. L-Serine => O-Acetyl-L-serine. L-Serine + Acetyl-CoA <=> O-Acetyl-L-serine + CoA (R00586, EC 2.3.1.30). Catalysed by serine O-acetyltransferase: cysE (DVU_0662).
2. O-Acetyl-L-serine + Hydrogen sulfide => L-Cysteine. O-Acetyl-L-serine + Hydrogen sulfide <=> L-Cysteine + Acetate (R00897, EC 2.5.1.47). Catalysed by cysteine synthase: cysK (DVU_0663).

Phosphate acetyltransferase-acetate kinase pathway, acetyl-CoA => acetate (module M00579, complete in this genome):
1. Acetyl-CoA <=> Acetyl phosphate. Acetyl-CoA + Orthophosphate <=> CoA + Acetyl phosphate (R00230, EC 2.3.1.8). Catalysed by phosphate acetyltransferase: pta (DVU_3029).
2. Acetyl phosphate <=> Acetate. ATP + Acetate <=> ADP + Acetyl phosphate (R00315, EC 2.7.2.1). Catalysed by acetate kinase: ackA (DVU_3030).

Reductive pentose phosphate cycle (Calvin cycle) (module M00165, partly present):
1. CO2 + D-Ribulose 1,5-bisphosphate => 3-Phospho-D-glycerate. Reaction R00024. No gene is listed for this step.
2. 3-Phospho-D-glycerate <=> 3-Phospho-D-glyceroyl phosphate. Reaction R01512 (pgk), as in step 7 of module M00001.
3. 3-Phospho-D-glyceroyl phosphate <=> D-Glyceraldehyde 3-phosphate. Reaction R01061 (gap-1, gap-2), as in step 6 of module M00001.
4. D-Glyceraldehyde 3-phosphate <=> Glycerone phosphate. Reaction R01015 (tpiA), as in step 5 of module M00001.
5. D-Glyceraldehyde 3-phosphate + Glycerone phosphate <=> D-Fructose 1,6-bisphosphate. Reaction R01068 (fba, DVU_0460), as in step 4 of module M00001.
6. D-Fructose 1,6-bisphosphate => D-Fructose 6-phosphate. D-Fructose 1,6-bisphosphate + H2O <=> D-Fructose 6-phosphate + Orthophosphate (R00762, EC 3.1.3.11). Catalysed by fructose-1,6-bisphosphatase II: glpX (DVU_1539); fructose-1,6-bisphosphatase I: fbp (DVU_1841).
7. D-Fructose 6-phosphate + D-Glyceraldehyde 3-phosphate <=> D-Erythrose 4-phosphate + D-Xylulose 5-phosphate. Reaction R01067 (tkt), as in step 1 of module M00007.
8. D-Erythrose 4-phosphate + Glycerone phosphate => Sedoheptulose 1,7-bisphosphate. Sedoheptulose 1,7-bisphosphate <=> Glycerone phosphate + D-Erythrose 4-phosphate (R01829, EC 4.1.2.13). Catalysed by fructose-bisphosphate aldolase, class II: fba.
9. From the product of step 7: D-Erythrose 4-phosphate + D-Fructose 6-phosphate <=> Sedoheptulose 7-phosphate + D-Glyceraldehyde 3-phosphate. Reaction R08575 (DVU_1658), as in step 2 of module M00007.
10. From the product of step 8: Sedoheptulose 1,7-bisphosphate => Sedoheptulose 7-phosphate. Reaction R01845. No gene is listed for this step.
11. Sedoheptulose 7-phosphate + D-Glyceraldehyde 3-phosphate <=> D-Ribose 5-phosphate + D-Xylulose 5-phosphate. Reaction R01641 (tkt), as in step 3 of module M00007.
12. D-Ribose 5-phosphate <=> D-Ribulose 5-phosphate. Reaction R01056 (DVU_1580), as in step 5 of module M00007.
13. From the product of step 11: D-Xylulose 5-phosphate <=> D-Ribulose 5-phosphate. Reaction R01529 (rpe), as in step 4 of module M00007.
14. D-Ribulose 5-phosphate => D-Ribulose 1,5-bisphosphate. Reaction R01523. No gene is listed for this step.

Reductive citrate cycle (Arnon-Buchanan cycle) (module M00173, partly present):
1. Acetyl-CoA <=> Pyruvate. Reaction R01196 (porA, DVU_1945, DVU_3349, porB, DVU_1946, DVU_3348, poR), as in the alternative to steps 1-3 of module M00307. Alternatively: Reaction R10866 (poR), as in the alternative to steps 1-3 of module M00307.
2. Pyruvate => Phosphoenolpyruvate. ATP + Pyruvate + H2O <=> AMP + Phosphoenolpyruvate + Orthophosphate (R00199, EC 2.7.9.2). Catalysed by pyruvate, water dikinase: DVU_0152, DVU_0246, DVU_1833, DVU_2739, DVU_3214, DVU_3237.
3. Phosphoenolpyruvate => Oxaloacetate. Reaction R00345. No gene is listed for this step.
- Alternative to steps 2-3: Pyruvate => Oxaloacetate. ATP + Pyruvate + HCO3- <=> ADP + Orthophosphate + Oxaloacetate (R00344, EC 6.4.1.1). Catalysed by pyruvate carboxylase: DVU_1834.
4. Oxaloacetate <=> (S)-Malate. Reaction R00342. No gene is listed for this step.
5. (S)-Malate <=> Fumarate. (S)-Malate <=> Fumarate + H2O (R01082, EC 4.2.1.2). Catalysed by fumarate hydratase subunit alpha: DVU_3264; fumarate hydratase subunit beta: DVU_3265; fumarate hydratase, class II: fumC (DVU_0080).
6. Fumarate <=> Succinate. Quinone + Succinate <=> Hydroquinone + Fumarate (R02164, EC 1.3.5.1). Catalysed by succinate dehydrogenase iron-sulfur subunit: DVU_2674.
7. Succinate <=> Succinyl-CoA. ATP + Succinate + CoA <=> ADP + Orthophosphate + Succinyl-CoA (R00405, EC 6.2.1.5). Catalysed by succinyl-CoA synthetase alpha subunit: sucCD (DVU_2137).
8. Succinyl-CoA <=> 2-Oxoglutarate. 2 Reduced ferredoxin + Succinyl-CoA + CO2 + 2 H+ <=> 2 Oxidized ferredoxin + 2-Oxoglutarate + CoA (R01197, EC 1.2.7.11, 1.2.7.3). Catalysed by 2-oxoglutarate/2-oxoacid ferredoxin oxidoreductase subunit alpha: porA, DVU_1945, DVU_3349; 2-oxoglutarate/2-oxoacid ferredoxin oxidoreductase subunit beta: porB, DVU_1946, DVU_3348; 2-oxoglutarate ferredoxin oxidoreductase subunit delta: DVU_1944, DVU_3350; 2-oxoglutarate ferredoxin oxidoreductase subunit gamma: DVU_1947, DVU_3347.
9. 2-Oxoglutarate <=> Isocitrate. Reaction R00267 (icd), as in step 3 of module M00010.
10. Isocitrate => cis-Aconitate. Reaction R01900 (DVU_1064), as in step 2 of module M00010.
11. cis-Aconitate => Citrate. Reaction R01325 (DVU_1064), as in step 2 of module M00010.
12. Citrate => (3S)-Citryl-CoA. Reaction R01322. No gene is listed for this step.
13. (3S)-Citryl-CoA => Oxaloacetate + Acetyl-CoA. Reaction R00354. No gene is listed for this step.

Formaldehyde assimilation, serine pathway (module M00346, partly present):
1. Glycine => L-Serine. 5,10-Methylenetetrahydrofolate + Glycine + H2O <=> Tetrahydrofolate + L-Serine (R00945, EC 2.1.2.1). Catalysed by glycine hydroxymethyltransferase: glyA (DVU_1203).
2. L-Serine => Hydroxypyruvate. L-Serine + Glyoxylate <=> Hydroxypyruvate + Glycine (R00588, EC 2.6.1.45). Catalysed by alanine-glyoxylate transaminase / serine-glyoxylate transaminase / serine-pyruvate transaminase: DVU_3121.
3. Hydroxypyruvate => D-Glycerate. D-Glycerate + NAD+ <=> Hydroxypyruvate + NADH + H+ (R01388, EC 1.1.1.29). Catalysed by glycerate dehydrogenase: DVU_1412.
4. D-Glycerate => 2-Phospho-D-glycerate. D-Glycerate + ATP <=> 2-Phospho-D-glycerate + ADP (R08572, EC 2.7.1.165). Catalysed by glycerate 2-kinase: DVU_0765.
5. 2-Phospho-D-glycerate <=> Phosphoenolpyruvate. Reaction R00658 (eno), as in step 9 of module M00001.
6. Phosphoenolpyruvate => Oxaloacetate. Reaction R00345. No gene is listed for this step.
7. Oxaloacetate <=> (S)-Malate. Reaction R00342. No gene is listed for this step.
8. (S)-Malate => L-Malyl-CoA. Reaction R01256. No gene is listed for this step.
9. L-Malyl-CoA <=> Glyoxylate. Reaction R00473. No gene is listed for this step.
10. Glyoxylate => Glycine. Reaction R00588 (DVU_3121), as in step 2 of module M00346.

Further reactions:
- Acetyl-CoA => Malonyl-CoA. ATP + Acetyl-CoA + HCO3- <=> ADP + Orthophosphate + Malonyl-CoA (R00742, EC 6.4.1.2). Catalysed by acetyl-CoA carboxylase carboxyl transferase subunit alpha: DVU_2225.
- Hydrogen peroxide => Oxygen. 2 Hydrogen peroxide <=> Oxygen + 2 H2O (R00009, EC 1.11.1.6). Catalysed by catalase: katA (DVUA0091).
- Glyoxylate + L-Glutamate => 2-Oxoglutarate + Glycine. Glycine + 2-Oxoglutarate <=> Glyoxylate + L-Glutamate (R00372, EC 2.6.1.44). Catalysed by alanine-glyoxylate transaminase / serine-glyoxylate transaminase / serine-pyruvate transaminase: DVU_3121.
- Glyoxylate => Glycine. L-Alanine + Glyoxylate <=> Pyruvate + Glycine (R00369, EC 2.6.1.44). Catalysed by alanine-glyoxylate transaminase / serine-glyoxylate transaminase / serine-pyruvate transaminase: DVU_3121.
- D-Glucono-1,5-lactone 6-phosphate => 6-Phospho-D-gluconate. D-Glucono-1,5-lactone 6-phosphate + H2O <=> 6-Phospho-D-gluconate (R02035, EC 3.1.1.31). Catalysed by 6-phosphogluconolactonase: pgl (DVU_2313).
- CO2 <=> Formylmethanofuran. Formylmethanofuran + 2 Oxidized ferredoxin + H2O <=> Methanofuran + 2 Reduced ferredoxin + CO2 + 2 H+ (R03015, EC 1.2.7.12). Catalysed by formylmethanofuran dehydrogenase subunit E: DVU_0175.
- Coenzyme M 7-mercaptoheptanoylthreonine-phosphate heterodisulfide => Coenzyme B + Coenzyme M. Coenzyme B + Coenzyme M + 2 Oxidized ferredoxin <=> Coenzyme M 7-mercaptoheptanoylthreonine-phosphate heterodisulfide + 2 Reduced ferredoxin + 2 H+ (R11931, EC 1.8.7.3). Catalysed by heterodisulfide reductase subunit A2: hdrA (DVU_2402); heterodisulfide reductase subunit B2: hdrB (DVU_2403); heterodisulfide reductase subunit C2: hdrC (DVU_2404).
- Coenzyme M 7-mercaptoheptanoylthreonine-phosphate heterodisulfide => Coenzyme B + Coenzyme M. Coenzyme B + Coenzyme M + 2 Coenzyme F420 + 2 Reduced ferredoxin + 2 H+ <=> Coenzyme M 7-mercaptoheptanoylthreonine-phosphate heterodisulfide + 2 Reduced coenzyme F420 + 2 Oxidized ferredoxin (R11928, EC 1.8.98.4). Catalysed by heterodisulfide reductase subunit A2: hdrA; heterodisulfide reductase subunit B2: hdrB; heterodisulfide reductase subunit C2: hdrC.
- Coenzyme M 7-mercaptoheptanoylthreonine-phosphate heterodisulfide => Coenzyme B + Coenzyme M. Coenzyme B + Coenzyme M + 2 Reduced ferredoxin + 2 H+ <=> Coenzyme M 7-mercaptoheptanoylthreonine-phosphate heterodisulfide + 2 Oxidized ferredoxin + 2 Hydrogen (R11943, EC 1.8.98.5). Catalysed by heterodisulfide reductase subunit A2: hdrA; heterodisulfide reductase subunit B2: hdrB; heterodisulfide reductase subunit C2: hdrC.
- Coenzyme M 7-mercaptoheptanoylthreonine-phosphate heterodisulfide => Coenzyme B + Coenzyme M. Coenzyme B + Coenzyme M + 2 Reduced ferredoxin + 2 CO2 + 2 H+ <=> Coenzyme M 7-mercaptoheptanoylthreonine-phosphate heterodisulfide + 2 Oxidized ferredoxin + 2 Formate (R11944, EC 1.8.98.6). Catalysed by heterodisulfide reductase subunit A2: hdrA; heterodisulfide reductase subunit B2: hdrB; heterodisulfide reductase subunit C2: hdrC.
- Acetate => Acetyl-CoA. ATP + Acetate + CoA <=> AMP + Diphosphate + Acetyl-CoA (R00235, EC 6.2.1.1). Catalysed by acetyl-CoA synthetase: acs (DVU_0748), DVU_2250, DVU_2969.
- CO2 <=> CO. CO + H2O + 2 Oxidized ferredoxin <=> CO2 + 2 Reduced ferredoxin + 2 H+ (R07157, EC 1.2.7.4). Catalysed by anaerobic carbon-monoxide dehydrogenase iron sulfur subunit: cooF (DVU_2293); anaerobic carbon-monoxide dehydrogenase catalytic subunit: cooS (DVU_2098).
- CO2 => Formate. Formate + NADP+ <=> CO2 + NADPH + H+ (R00134, EC 1.17.1.10). Catalysed by formate dehydrogenase (NADP+) beta subunit: DVU_1772.
- 10-Formyltetrahydrofolate => 5,10-Methenyltetrahydrofolate. 5,10-Methenyltetrahydrofolate + H2O <=> 10-Formyltetrahydrofolate + H+ (R01655, EC 3.5.4.9). Catalysed by methylenetetrahydrofolate dehydrogenase (NADP+) / methenyltetrahydrofolate cyclohydrolase: folD (DVU_0323).
- 5,10-Methenyltetrahydrofolate => 5,10-Methylenetetrahydrofolate. 5,10-Methylenetetrahydrofolate + NADP+ <=> 5,10-Methenyltetrahydrofolate + NADPH (R01220, EC 1.5.1.5). Catalysed by methylenetetrahydrofolate dehydrogenase (NADP+) / methenyltetrahydrofolate cyclohydrolase: folD.
- 5,10-Methylenetetrahydrofolate => 5-Methyltetrahydrofolate. 5-Methyltetrahydrofolate + NAD+ <=> 5,10-Methylenetetrahydrofolate + NADH + H+ (R07168, EC 1.5.1.54). Catalysed by methylenetetrahydrofolate reductase (NADH): metF (DVU_0997).
- (S)-Malate <=> Pyruvate + CO2. (S)-Malate + NADP+ <=> Pyruvate + CO2 + NADPH + H+ (R00216, EC 1.1.1.40). Catalysed by malate dehydrogenase (oxaloacetate-decarboxylating)(NADP+): DVU_0414.
- 3-Phospho-D-glycerate => 3-Phosphonooxypyruvate. 3-Phospho-D-glycerate + NAD+ <=> 3-Phosphonooxypyruvate + NADH + H+ (R01513, EC 1.1.1.95). Catalysed by D-3-phosphoglycerate dehydrogenase / 2-oxoglutarate reductase: DVU_0339.
- D-Ribose 5-phosphate <=> 5-Phospho-alpha-D-ribose 1-diphosphate. ATP + D-Ribose 5-phosphate <=> AMP + 5-Phospho-alpha-D-ribose 1-diphosphate (R01049, EC 2.7.6.1). Catalysed by ribose-phosphate pyrophosphokinase: prsA (DVU_1575).
- (Z)-But-2-ene-1,2,3-tricarboxylate <=> (2S,3R)-3-Hydroxybutane-1,2,3-tricarboxylate. (2S,3R)-3-Hydroxybutane-1,2,3-tricarboxylate <=> (Z)-But-2-ene-1,2,3-tricarboxylate + H2O (R04425, EC 4.2.1.99). Catalysed by aconitate hydratase A / 2-methylisocitrate dehydratase: DVU_1064.
- (S)-Malate <=> Acetyl-CoA + Glyoxylate. (S)-Malate + CoA <=> Acetyl-CoA + H2O + Glyoxylate (R00472, EC 2.3.3.9). Catalysed by malate synthase: glcB (DVU_0701).
- D-Glyceraldehyde => D-Glycerate. D-Glyceraldehyde + H2O + Oxidized ferredoxin <=> D-Glycerate + H+ + Reduced ferredoxin (R08571, EC 1.2.7.5). Catalysed by aldehyde:ferredoxin oxidoreductase: DVU_0687, aor (DVU_1179).
- 2-Oxoglutarate => Succinyl-CoA. 2-Oxoglutarate + CoA + NAD+ <=> Succinyl-CoA + CO2 + NADH + H+ (R08549, EC 1.2.1.105). Catalysed by dihydrolipoyl dehydrogenase: lpdA.
- alpha-D-Glucose 6-phosphate <=> beta-D-Fructose 6-phosphate (R02740, EC 5.3.1.9). Catalysed by glucose-6-phosphate isomerase: pgi.
- L-Serine => Ammonia + Pyruvate. L-Serine <=> Pyruvate + Ammonia (R00220, EC 4.3.1.17). Catalysed by L-serine dehydratase: DVU_2147.
- Formylmethanofuran => Formate. Formylmethanofuran + H2O <=> Formate + Methanofuran (R08060, EC 1.2.7.12). Catalysed by formylmethanofuran dehydrogenase subunit E: DVU_0175.
- Formate => CO2. Formate + NAD+ <=> H+ + CO2 + NADH (R00519, EC 1.17.1.9). Catalysed by formate dehydrogenase major subunit: fdnG-1 (DVU_0587), fdnG-2 (DVU_2482), fdnG-3 (DVU_2812); formate dehydrogenase iron-sulfur subunit: DVU_0588, DVU_2481, DVU_2811.
- Formamide => Formate + Ammonia. Formamide + H2O <=> Formate + Ammonia (R00524, EC 3.5.1.49). Catalysed by formamidase: amiE (DVU_1164).

Modules complete in this genome:
- Cysteine biosynthesis, serine => cysteine (M00021)
- Citrate cycle, first carbon oxidation, oxaloacetate => 2-oxoglutarate (M00010)
- Glycolysis, core module involving three-carbon compounds (M00002)
- PRPP biosynthesis, ribose-5P => PRPP (M00005)
- Glycolysis (Embden-Meyerhof pathway), glucose => pyruvate (M00001)
- Pentose phosphate pathway, non-oxidative phase, fructose-6P => ribose-5P (M00007)
- Glycine cleavage system (M00621)
- Phosphate acetyltransferase-acetate kinase pathway, acetyl-CoA => acetate (M00579)
- Pyruvate oxidation, pyruvate => acetyl-CoA (M00307)
